Cardiolipin Biosynthesis CL(a-13:0/i-20:0/i-14:0/i-21:0)[rac] (SMP0476902, PW498340)

Organism: Homo sapiens
Category: Metabolite Pathway / Metabolic

Description
Cardiolipin (CL) is an important component of the inner mitochondrial membrane where it constitutes about 20% of the total lipid composition. It is essential for the optimal function of numerous enzymes that are involved in mitochondrial energy metabolism (Wikipedia). Cardiolipin biosynthesis occurs mainly in the mitochondria, but there also exists an alternative synthesis route for CDP-diacylglycerol that takes place in the endoplasmic reticulum. This second route may supplement this pathway. All membrane-localized enzymes are coloured dark green in the image. First, dihydroxyacetone phosphate (or glycerone phosphate) from glycolysis is used by the cytosolic enzyme glycerol-3-phosphate dehydrogenase [NAD(+)] to synthesize sn-glycerol 3-phosphate. Second, the mitochondrial outer membrane enzyme glycerol-3-phosphate acyltransferase esterifies an acyl-group to the sn-1 position of sn-glycerol 3-phosphate to form 1-acyl-sn-glycerol 3-phosphate (lysophosphatidic acid or LPA). Third, the enzyme 1-acyl-sn-glycerol-3-phosphate acyltransferase converts LPA into phosphatidic acid (PA or 1,2-diacyl-sn-glycerol 3-phosphate) by esterifying an acyl-group to the sn-2 position of the glycerol backbone. PA is then transferred to the inner mitochondrial membrane to continue cardiolipin synthesis. Fourth, magnesium-dependent phosphatidate cytidylyltransferase catalyzes the conversion of PA into CDP-diacylglycerol. Fifth, CDP-diacylglycerol--glycerol-3-phosphate 3-phosphatidyltransferase synthesizes phosphatidylglycerophosphate (PGP). Sixth, phosphatidylglycerophosphatase and protein-tyrosine phosphatase dephosphorylates PGP to form phosphatidylglycerol (PG). Last, cardiolipin synthase catalyzes the synthesis of cardiolipin by transferring a phosphatidyl group from a second CDP-diacylglycerol to PG. It requires a divalent metal cation cofactor.

Proteins
Glycerol-3-phosphate dehydrogenase [NAD(+)], cytoplasmic (GPD1, P21695); 1-Acyl-sn-glycerol-3-phosphate acyltransferase epsilon (AGPAT5, Q9NUQ2); Phosphatidate cytidylyltransferase 2 (CDS2, O95674); CDP-diacylglycerol--glycerol-3-phosphate 3-phosphatidyltransferase, mitochondrial (PGS1, Q32NB8); Phosphatidylglycerophosphatase and protein-tyrosine phosphatase 1 (PTPMT1, Q8WUK0); Cardiolipin synthase (CRLS1, Q9UJA2); Glycerol-3-phosphate acyltransferase

Genes in the diagram
GPAM

Metabolites
Anteisotridecanoyl-CoA; CDP-DG(a-13:0/i-20:0); CDP-DG(i-14:0/i-21:0); Coenzyme A; Cytidine monophosphate; Cytidine triphosphate; Dihydroxyacetone phosphate; Glycerol 3-phosphate; Hydrogen Ion; Isoeicosanoyl-CoA; LysoPA(a-13:0/0:0); NAD; NADH; PA(a-13:0/i-20:0); PG(16:0/16:0); PGP(a-13:0/i-20:0); Phosphate; Pyrophosphate; Water

Reactions among these elements
1. Dihydroxyacetone phosphate + NADH => Glycerol 3-phosphate + NAD; catalysed by Glycerol-3-phosphate dehydrogenase [NAD(+)], cytoplasmic (GPD1)
2. Anteisotridecanoyl-CoA + Glycerol 3-phosphate => Coenzyme A + LysoPA(a-13:0/0:0); catalysed by Glycerol-3-phosphate acyltransferase (GPAM)
3. LysoPA(a-13:0/0:0) + Isoeicosanoyl-CoA => PA(a-13:0/i-20:0) + Coenzyme A; catalysed by 1-Acyl-sn-glycerol-3-phosphate acyltransferase epsilon (AGPAT5)
4. Cytidine triphosphate + PA(a-13:0/i-20:0) => Pyrophosphate + CDP-DG(a-13:0/i-20:0); catalysed by Phosphatidate cytidylyltransferase 2 (CDS2)
5. CDP-DG(a-13:0/i-20:0) + Glycerol 3-phosphate => PGP(a-13:0/i-20:0) + Cytidine monophosphate; catalysed by CDP-diacylglycerol--glycerol-3-phosphate 3-phosphatidyltransferase, mitochondrial (PGS1)

References
PMID 16678169, PMID 21173190, PMID 22409430, PMID 24549054, PMID 7772607, PMID 14702039, PMID 17974005